guanosine nucleotides degradation II in Stanieria cyanosphaera
Subsystem of Stanieria-Cyanosphaera (paromita98/RECONSTRUCTION-OF-GENOME-SCALE-METABOLIC-MODEL), a genome-scale metabolic model of Stanieria cyanosphaera. It holds 27 reactions and 2 genes.

reaction | equation | compartment | EC | gene rule | PMID
Adenosine 5'-monophosphate phosphohydrolase | H2O + AMP → Phosphate + Adenosine | cytosol | 3.1.3.5 | NC_019748_1_436623_435844 | -
Adenosine ribohydrolase | H2O + Adenosine → Adenine + D-Ribose | cytosol | 3.2.2.1 | NC_019748_1_3465368_3464475 | -
Xanthosine ribohydrolase | H2O + Xanthosine ⇌ D-Ribose + XAN | cytosol | 3.2.2.1 | NC_019748_1_3465368_3464475 | -
N-D-ribosylpurine ribohydrolase | H2O + Nebularine ⇌ D-Ribose + Purine | cytosol | 3.2.2.1 | NC_019748_1_3465368_3464475 | -
N-D-ribosylpurine ribohydrolase | H2O + Nebularine ⇌ Purine + beta-D-Ribofuranose | cytosol | 3.2.2.1 | NC_019748_1_3465368_3464475 | -
Adenosine ribohydrolase | H2O + Adenosine ⇌ Adenine + beta-D-Ribofuranose | cytosol | 3.2.2.1 | NC_019748_1_3465368_3464475 | -
Guanosine ribohydrolase | H2O + Guanosine ⇌ Guanine + beta-D-Ribofuranose | cytosol | 3.2.2.1 | NC_019748_1_3465368_3464475 | -
Inosine ribohydrolase | H2O + Inosine ⇌ HYXN + beta-D-Ribofuranose | cytosol | 3.2.2.1 | NC_019748_1_3465368_3464475 | -
Xanthosine ribohydrolase | H2O + Xanthosine ⇌ XAN + beta-D-Ribofuranose | cytosol | 3.2.2.1 | NC_019748_1_3465368_3464475 | -
Cytidine-5'-monophosphate phosphohydrolase | H2O + CMP → Phosphate + Cytidine | cytosol | 3.1.3.5 | NC_019748_1_436623_435844 | -
Uridine 5'-monophosphate phosphohydrolase | H2O + UMP → Phosphate + Uridine | cytosol | 3.1.3.5 | NC_019748_1_436623_435844 | -
Inosine 5'-monophosphate phosphohydrolase | H2O + IMP → Phosphate + Inosine | cytosol | 3.1.3.5 | NC_019748_1_436623_435844 | -
Inosine ribohydrolase | H2O + Inosine → D-Ribose + HYXN | cytosol | 3.2.2.1 | NC_019748_1_3465368_3464475 | -
Guanosine 5'-monophosphate phosphohydrolase | H2O + GMP → Phosphate + Guanosine | cytosol | 3.1.3.5 | NC_019748_1_436623_435844 | -
Guanosine ribohydrolase | H2O + Guanosine → D-Ribose + Guanine | cytosol | 3.2.2.1 | NC_019748_1_3465368_3464475 | -
Thymidylate 5'-phosphohydrolase | H2O + dTMP → Phosphate + Thymidine | cytosol | 3.1.3.5 | NC_019748_1_436623_435844 | -
2'-Deoxycytidine 5'-monophosphate phosphohydrolase | H2O + dCMP → Phosphate + Deoxycytidine | cytosol | 3.1.3.5 | NC_019748_1_436623_435844 | -
2'-Deoxyguanosine 5'-monophosphate phosphohydrolase | H2O + dGMP → Phosphate + Deoxyguanosine | cytosol | 3.1.3.5 | NC_019748_1_436623_435844 | -
2'-Deoxyadenosine 5'-monophosphate phosphohydrolase | H2O + dAMP → Phosphate + Deoxyadenosine | cytosol | 3.1.3.5 | NC_019748_1_436623_435844 | -
2'-Deoxyuridine 5'-monophosphate phosphohydrolase | H2O + dUMP → Phosphate + Deoxyuridine | cytosol | 3.1.3.5 | NC_019748_1_436623_435844 | -
Nicotinamide ribonucleotide phosphohydrolase | H2O + Nicotinamide ribonucleotide → Phosphate + N-Ribosylnicotinamide | cytosol | 3.1.3.5 | NC_019748_1_436623_435844 | -
N-Ribosylnicotinamide ribohydrolase | H2O + N-Ribosylnicotinamide → H+ + D-Ribose + Nicotinamide | cytosol | 3.2.2.1 | NC_019748_1_3465368_3464475 | -
N-ribosylnicotinamide ribohydrolase | H2O + N-Ribosylnicotinamide → H+ + Nicotinamide + beta-D-Ribofuranose | cytosol | 3.2.2.1 | NC_019748_1_3465368_3464475 | -
Xanthosine 5'-phosphate phosphohydrolase | H2O + XMP → Phosphate + Xanthosine | cytosol | 3.1.3.5 | NC_019748_1_436623_435844 | -
Nicotinate D-ribonucleotide phosphohydrolase | H2O + Nicotinate ribonucleotide → Phosphate + Nicotinate D-ribonucleoside | cytosol | 3.1.3.5 | NC_019748_1_436623_435844 | -
5'-ribonucleotide phosphohydrolase | H2O + 5'-Ribonucleotide → Phosphate + H+ + Ribonucleoside | cytosol | 3.1.3.5 | NC_019748_1_436623_435844 | -
5'-nucleotidase (dIMP) | H2O + dIMP → Phosphate + Deoxyinosine | cytosol | 3.1.3.5 | NC_019748_1_436623_435844 | -